Cyanoamino acid metabolism in Pseudomonas stutzeri (strain A1501)
Subsystem of Path2Models BMID000000141999, a genome-scale metabolic model of Pseudomonas stutzeri (strain A1501). It holds 10 reactions and 13 genes.
The model assigns no subsystems; reactions are grouped by the KEGG pathway of their KEGG reaction, so a group may be only a fragment of its pathway. Arrows are two-way because the pipeline did not curate directions.

1. 5,10-Methylenetetrahydrofolate:glycine hydroxymethyltransferase, EC 2.1.2.1
   (6R)-5,10-methylenetetrahydrofolate + H2O + glycine ⇌ L-serine + (6S)-5,6,7,8-tetrahydrofolate  (intracellular)
   Genes: PST_0940 or PST_4064 or MetaCyc_GJER_1369_MONOMER or MetaCyc_GJER_941_MONOMER
   KEGG R00945

2. (5-Glutamyl)-peptide:amino-acid 5-glutamyltransferase, EC 2.3.2.2
   H2O + gamma-Glutamyl-beta-cyanoalanine ⇌ H(+) + 3-cyano-L-alaninate + L-glutamate  (intracellular)
   Genes: PST_2869 or PST_4004
   KEGG R03970

3. gamma-Glutamyl-beta-aminopropiononitrile amidohydrolase, EC 2.3.2.2
   H2O + gamma-glutamyl-beta-aminopropiononitrile ⇌ β-aminopropionitrile + L-glutamate  (intracellular)
   Genes: PST_2869 or PST_4004
   KEGG R03971

4. RXN-5341.c, EC 3.2.1.21
   H2O + linamarin ⇌ beta-D-glucose + 2-hydroxy-2-methylpropanenitrile  (intracellular)
   Genes: PST_2726 or MetaCyc_GJER_2721_MONOMER or MetaCyc_GJER_2884_MONOMER
   KEGG R10040

5. RXN-9674.c, EC 3.2.1.21
   beta-D-glucose + (2R)-2-hydroxy-2-methylbutanenitrile ⇌ lotaustralin + H2O  (intracellular)
   Genes: PST_2726 or MetaCyc_GJER_2721_MONOMER or MetaCyc_GJER_2884_MONOMER
   KEGG R10039

6. RXN-9588.c, EC 3.2.1.-, 3.2.1.21
   H2O + dhurrin ⇌ beta-D-glucose + (S)-4-hydroxymandelonitrile  (intracellular)
   Genes: PST_2726
   KEGG R10035

7. amygdalin beta-glucosidase, EC 3.2.1.117, 3.2.1.21
   H2O + (R)-amygdalin ⇌ (R)-prunasin + D-glucopyranose  (intracellular)
   Genes: PST_2726
   KEGG R02985

8. (R)-Prunasin beta-D-glucohydrolase, EC 3.2.1.118, 3.2.1.21
   H2O + (R)-prunasin ⇌ mandelonitrile + D-glucopyranose  (intracellular)
   Genes: PST_2726
   KEGG R02558

9. L-Asparagine amidohydrolase, EC 3.5.1.1, 3.5.1.38, 3.5.5.4
   NH4(+) + L-aspartate(1-) ⇌ L-asparagine zwitterion + H2O  (intracellular)
   Genes: PST_0193 or PST_1440 or MetaCyc_GJER_193_MONOMER
   KEGG R00485

10. L-aspartate:ammonia ligase (AMP-forming), EC 6.3.1.1, 6.3.5.4
   H(+) + diphosphate(3-) + AMP + L-asparagine zwitterion ⇌ NH4(+) + ATP + L-aspartate(1-)  (intracellular)
   Genes: PST_0193 or PST_1440 or MetaCyc_GJER_1441_MONOMER
   KEGG R00483